Pathway: Biosynthesis of secondary metabolites - Synechococcus sp. JA-3-3Ab (part 2 of 2)
KEGG pathway cya01110
Organism: Synechococcus sp. JA-3-3Ab (Prokaryotes > Bacteria > Cyanobacteriota > Synechococcus)
Genes are placed on KEGG's reference pathway by orthology. The organism may not use every step.

## Further reactions
* D-Fructose 6-phosphate <=> D-Mannose 6-phosphate. D-Mannose 6-phosphate <=> D-Fructose 6-phosphate (R00772, EC 5.3.1.8). Catalysed by mannose-6-phosphate isomerase: CYA_0028, CYA_2501.
* D-Mannose 1-phosphate <=> GDP-mannose. GTP + D-Mannose 1-phosphate <=> Diphosphate + GDP-mannose (R00885, EC 2.7.7.13). Catalysed by mannose-1-phosphate guanylyltransferase: CYA_0667, CYA_0684, CYA_1231.
* Isopenicillin N <=> Penicillin N (R04147, EC 5.1.1.17). Catalysed by isopenicillin-N epimerase: cefD (CYA_0818).
* Uroporphyrinogen III <=> Precorrin 2. 2 S-Adenosyl-L-methionine + Uroporphyrinogen III <=> 2 S-Adenosyl-L-homocysteine + Precorrin 2 (R03194, EC 2.1.1.107). Catalysed by uroporphyrin-III C-methyltransferase: cobA (CYA_0929); uroporphyrinogen III methyltransferase / synthase: cobA_hemD.
* Anthraniloyl-CoA <=> 2-Methylquinolin-4-ol. Anthraniloyl-CoA + 2 Malonyl-CoA <=> 2-Methylquinolin-4-ol + 3 CO2 + 3 CoA (R12049, EC 2.3.1.-). Catalysed by acyl carrier protein: acpP (CYA_2874).
* Indoleglycerol phosphate <=> Indole. Indoleglycerol phosphate <=> Indole + D-Glyceraldehyde 3-phosphate (R02340, EC 4.2.1.20). Catalysed by tryptophan synthase alpha chain: trpA-1, trpA-2; tryptophan synthase beta chain: trpB.
* L-Methionine <=> S-Adenosyl-L-methionine. Orthophosphate + Diphosphate + S-Adenosyl-L-methionine <=> ATP + L-Methionine + H2O (R00177, EC 2.5.1.6). Catalysed by S-adenosylmethionine synthetase: metK (CYA_1186).
* Acetyl-CoA + Oxaloacetate <=> Citrate. Citrate + CoA <=> Acetyl-CoA + H2O + Oxaloacetate (R00351, EC 2.3.3.1, 2.3.3.5). Catalysed by citrate synthase: CYA_1739.
* Citrate <=> cis-Aconitate. Citrate <=> cis-Aconitate + H2O (R01325, EC 4.2.1.3). Catalysed by aconitate hydratase 2 / 2-methylisocitrate dehydratase: acnB (CYA_1444).
* cis-Aconitate <=> Isocitrate. Isocitrate <=> cis-Aconitate + H2O (R01900, EC 4.2.1.3). Catalysed by aconitate hydratase 2 / 2-methylisocitrate dehydratase: acnB.
* L-Arogenate <=> L-Tyrosine. L-Arogenate + NADP+ <=> L-Tyrosine + CO2 + NADPH + H+ (R00733, EC 1.3.1.78). Catalysed by arogenate dehydrogenase (NADP+): tyrA (CYA_2300).
* L-Arogenate <=> L-Phenylalanine. L-Arogenate <=> L-Phenylalanine + H2O + CO2 (R00691, EC 4.2.1.51). Catalysed by prephenate dehydratase: CYA_1460.
* 2-Methyl-6-solanyl-1,4-benzoquinol <=> Plastoquinol-9. S-Adenosyl-L-methionine + 2-Methyl-6-solanyl-1,4-benzoquinol <=> S-Adenosyl-L-homocysteine + Plastoquinol-9 (R10709, EC 2.1.1.295). Catalysed by MPBQ/MSBQ methyltransferase: CYA_0166.
* trans,trans-Farnesyl diphosphate <=> di-trans,poly-cis-Undecaprenyl diphosphate. trans,trans-Farnesyl diphosphate + 8 Isopentenyl diphosphate <=> di-trans,poly-cis-Undecaprenyl diphosphate + 8 Diphosphate (R06447, EC 2.5.1.31). Catalysed by undecaprenyl diphosphate synthase: uppS (CYA_2893).
* Acyl-carrier protein + Malonyl-CoA <=> Malonyl-[acyl-carrier protein]. Malonyl-CoA + Acyl-carrier protein <=> CoA + Malonyl-[acyl-carrier protein] (R01626, EC 2.3.1.39). Catalysed by [acyl-carrier-protein] S-malonyltransferase: fabD (CYA_2365).
* Acetyl-CoA <=> Malonyl-CoA. ATP + Acetyl-CoA + HCO3- <=> ADP + Orthophosphate + Malonyl-CoA (R00742, EC 6.4.1.2). Catalysed by acetyl-CoA carboxylase, biotin carboxylase subunit: accC (CYA_0852); acetyl-CoA carboxylase carboxyl transferase subunit alpha: accA (CYA_2152); acetyl-CoA carboxylase carboxyl transferase subunit beta: accD (CYA_2104); acetyl-CoA carboxylase biotin carboxyl carrier protein: accB (CYA_1271).
* cis-beta-D-Glucosyl-2-hydroxycinnamate <=> cis-2-Hydroxycinnamate. cis-beta-D-Glucosyl-2-hydroxycinnamate + H2O <=> cis-2-Hydroxycinnamate + D-Glucose (R04998, EC 3.2.1.21). Catalysed by beta-glucosidase: CYA_2629.
* Malonyl-CoA <=> Dodecanoyl-[acyl-carrier protein]. Malonyl-CoA + Acetyl-CoA <=> Dodecanoyl-[acyl-carrier protein] (R11671). Catalysed by 3-oxoacyl-[acyl-carrier protein] reductase: fabG (CYA_2483); enoyl-[acyl-carrier protein] reductase I: CYA_1682; [acyl-carrier-protein] S-malonyltransferase: fabD.
* L-Aspartate <=> Oxaloacetate. L-Aspartate + 2-Oxoglutarate <=> Oxaloacetate + L-Glutamate (R00355, EC 2.6.1.1). Catalysed by aspartate aminotransferase: aspC.
* Pyruvate <=> Phosphoenolpyruvate. ATP + Pyruvate + H2O <=> AMP + Phosphoenolpyruvate + Orthophosphate (R00199, EC 2.7.9.2). Catalysed by pyruvate, water dikinase: ppsA (CYA_0741).
* Pyruvate <=> Phosphoenolpyruvate. ATP + Pyruvate <=> ADP + Phosphoenolpyruvate (R00200, EC 2.7.1.40). Catalysed by pyruvate kinase: CYA_1210, pyk (CYA_2206).
* Pyruvate <=> Acetyl-CoA. Pyruvate + CoA + NAD+ <=> Acetyl-CoA + CO2 + NADH + H+ (R00209, EC 1.2.1.104). Catalysed by pyruvate dehydrogenase E1 component subunit alpha: CYA_0519; pyruvate dehydrogenase E1 component subunit beta: CYA_2326; dihydrolipoyl dehydrogenase: lpdA; pyruvate dehydrogenase E2 component (dihydrolipoyllysine-residue acetyltransferase): CYA_0742.
* 4-Coumarate <=> 4-Hydroxystyrene. 4-Coumarate <=> 4-Hydroxystyrene + CO2 (R02952, EC 4.1.1.102). Catalysed by flavin prenyltransferase: CYA_0458.
* Dopamine <=> 3,4-Dihydroxyphenylacetaldehyde. Dopamine + H2O + Oxygen <=> 3,4-Dihydroxyphenylacetaldehyde + Ammonia + Hydrogen peroxide (R04300, EC 1.4.3.21). Catalysed by primary-amine oxidase: CYA_1346.
* L-Tyrosine <=> 3-(4-Hydroxyphenyl)pyruvate. L-Tyrosine + 2-Oxoglutarate <=> 3-(4-Hydroxyphenyl)pyruvate + L-Glutamate (R00734, EC 2.6.1.1, 2.6.1.9). Catalysed by aspartate aminotransferase: aspC; histidinol-phosphate aminotransferase: hisC.
* Geranylgeranyl diphosphate <=> Phytyl diphosphate. Geranylgeranyl diphosphate + 3 H+ + 3 NADPH <=> Phytyl diphosphate + 3 NADP+ (R02063, EC 1.3.1.83). Catalysed by geranylgeranyl diphosphate/geranylgeranyl-bacteriochlorophyllide a reductase: chlP (CYA_0072).
* Geranylgeranyl diphosphate <=> all-trans-Nonaprenyl diphosphate. Geranylgeranyl diphosphate + 5 Isopentenyl diphosphate <=> all-trans-Nonaprenyl diphosphate + 5 Diphosphate (R09251, EC 2.5.1.85). Catalysed by all-trans-nonaprenyl-diphosphate synthase: sds (CYA_2276).
* Dimethylallyl diphosphate <=> tRNA containing 6-isopentenyladenosine. Dimethylallyl diphosphate + tRNA adenine <=> Diphosphate + tRNA containing 6-isopentenyladenosine (R01122, EC 2.5.1.75). Catalysed by tRNA dimethylallyltransferase: miaA (CYA_0081).
* Dimethylallyl diphosphate <=> 1-Hydroxy-2-methyl-2-butenyl 4-diphosphate. Dimethylallyl diphosphate + 2 Oxidized ferredoxin + H2O <=> 1-Hydroxy-2-methyl-2-butenyl 4-diphosphate + 2 Reduced ferredoxin + 2 H+ (R08210, EC 1.17.7.4). Catalysed by 4-hydroxy-3-methylbut-2-en-1-yl diphosphate reductase: ispH.
* 2-Oxoglutarate <=> Succinyl-CoA. 2-Oxoglutarate + CoA + NAD+ <=> Succinyl-CoA + CO2 + NADH + H+ (R08549, EC 1.2.1.105). Catalysed by dihydrolipoyl dehydrogenase: lpdA.
* L-Glutamate <=> L-Glutamyl 5-phosphate. ATP + L-Glutamate <=> ADP + L-Glutamyl 5-phosphate (R00239, EC 2.7.2.11). Catalysed by glutamate 5-kinase: proB (CYA_2177).
* L-Glutamate <=> N-Acetyl-L-glutamate. Acetyl-CoA + L-Glutamate <=> CoA + N-Acetyl-L-glutamate (R00259, EC 2.3.1.1). Catalysed by glutamate N-acetyltransferase / amino-acid N-acetyltransferase: argJ (CYA_1327).
* N-Acetyl-L-glutamate <=> N-Acetyl-L-glutamate 5-phosphate. ATP + N-Acetyl-L-glutamate <=> ADP + N-Acetyl-L-glutamate 5-phosphate (R02649, EC 2.7.2.8). Catalysed by acetylglutamate kinase: argB (CYA_0310).
* Uroporphyrinogen I <=> Coproporphyrinogen I. Uroporphyrinogen I <=> Coproporphyrinogen I + 4 CO2 (R04972, EC 4.1.1.37). Catalysed by uroporphyrinogen decarboxylase: hemE.
* Coproporphyrinogen III <=> Coproporphyrin III. Coproporphyrinogen III + 3 Oxygen <=> Coproporphyrin III + 3 Hydrogen peroxide (R04178, EC 1.3.3.15). Catalysed by protoporphyrinogen/coproporphyrinogen III oxidase: hemG.
* Protoporphyrin <=> Magnesium protoporphyrin. ATP + Protoporphyrin + Magnesium cation + H2O <=> ADP + Orthophosphate + Magnesium protoporphyrin + 2 H+ (R03877, EC 6.6.1.1). Catalysed by magnesium chelatase subunit H: chlH (CYA_1319); magnesium chelatase subunit D: chlD (CYA_0365); magnesium chelatase subunit I: chlI (CYA_1936).
* Magnesium protoporphyrin <=> Magnesium protoporphyrin monomethyl ester. S-Adenosyl-L-methionine + Magnesium protoporphyrin <=> S-Adenosyl-L-homocysteine + Magnesium protoporphyrin monomethyl ester (R04237, EC 2.1.1.11). Catalysed by magnesium-protoporphyrin O-methyltransferase: chlM (CYA_0112).
* Magnesium protoporphyrin monomethyl ester <=> 13(1)-Hydroxy-magnesium-protoporphyrin IX 13-monomethyl ester. Magnesium protoporphyrin monomethyl ester + NADPH + H+ + Oxygen <=> 13(1)-Hydroxy-magnesium-protoporphyrin IX 13-monomethyl ester + NADP+ + H2O (R06265, EC 1.14.13.81). Catalysed by magnesium-protoporphyrin IX monomethyl ester (oxidative) cyclase: acsF (CYA_2703).
* 13(1)-Hydroxy-magnesium-protoporphyrin IX 13-monomethyl ester <=> 13(1)-Oxo-magnesium-protoporphyrin IX 13-monomethyl ester. 13(1)-Hydroxy-magnesium-protoporphyrin IX 13-monomethyl ester + NADPH + H+ + Oxygen <=> 13(1)-Oxo-magnesium-protoporphyrin IX 13-monomethyl ester + NADP+ + 2 H2O (R06266, EC 1.14.13.81). Catalysed by magnesium-protoporphyrin IX monomethyl ester (oxidative) cyclase: acsF.
* 13(1)-Oxo-magnesium-protoporphyrin IX 13-monomethyl ester <=> Divinylprotochlorophyllide. 13(1)-Oxo-magnesium-protoporphyrin IX 13-monomethyl ester + NADPH + H+ + Oxygen <=> Divinylprotochlorophyllide + NADP+ + 2 H2O (R06267, EC 1.14.13.81). Catalysed by magnesium-protoporphyrin IX monomethyl ester (oxidative) cyclase: acsF.
* Biliverdin <=> (3Z)-Phycocyanobilin. Biliverdin + 4 Reduced ferredoxin <=> (3Z)-Phycocyanobilin + 4 Oxidized ferredoxin (R05817, EC 1.3.7.5). Catalysed by phycocyanobilin:ferredoxin oxidoreductase: pcyA (CYA_2492).
* Heme <=> Heme O. Heme + H2O + trans,trans-Farnesyl diphosphate <=> Heme O + Diphosphate (R07411, EC 2.5.1.141). Catalysed by heme o synthase: cyoE (CYA_1517).
* Heme O <=> Heme A. Heme O + H2O + 2 Acceptor <=> Heme A + 2 Reduced acceptor (R07412, EC 1.17.99.9). Catalysed by heme a synthase: CYA_1515.
* Heme <=> Biliverdin. Heme + 6 Reduced ferredoxin + 3 Oxygen + 6 H+ <=> Biliverdin + Fe2+ + CO + 6 Oxidized ferredoxin + 3 H2O (R11579, EC 1.14.15.20). Catalysed by heme oxygenase (biliverdin-producing, ferredoxin): CYA_0408.
* Heme <=> Biliverdin-IX-delta. Heme + 3 Reduced acceptor + 3 Oxygen <=> Biliverdin-IX-delta + CO + Fe2+ + 3 Acceptor + 3 H2O (R11816, EC 1.14.99.58). Catalysed by heme oxygenase (biliverdin-IX-beta and delta-forming): CYA_0144.
* 3-Phospho-D-glycerate <=> 3-Phospho-D-glyceroyl phosphate. ATP + 3-Phospho-D-glycerate <=> ADP + 3-Phospho-D-glyceroyl phosphate (R01512, EC 2.7.2.3). Catalysed by phosphoglycerate kinase: pgk (CYA_0315).
* 3-Phospho-D-glycerate <=> 3-Phosphonooxypyruvate. 3-Phospho-D-glycerate + NAD+ <=> 3-Phosphonooxypyruvate + NADH + H+ (R01513, EC 1.1.1.95). Catalysed by D-3-phosphoglycerate dehydrogenase / 2-oxoglutarate reductase: serA (CYA_1354).
* L-Serine <=> Pyruvate. L-Serine <=> Pyruvate + Ammonia (R00220, EC 4.3.1.19). Catalysed by threonine dehydratase: ilvA (CYA_0143).
* L-Homocysteine <=> L-Methionine. 5-Methyltetrahydrofolate + L-Homocysteine <=> Tetrahydrofolate + L-Methionine (R00946, EC 2.1.1.13). Catalysed by 5-methyltetrahydrofolate--homocysteine methyltransferase: metH (CYA_2411).
* 2-(2'-Methylthio)ethylmalic acid <=> 3-(2'-Methylthio)ethylmalic acid (R08620, EC 4.2.1.170). Catalysed by 3-isopropylmalate/(R)-2-methylmalate dehydratase large subunit: leuC.
* 2-Oxo-5-methylthiopentanoic acid <=> Homomethionine. 2-Oxo-5-methylthiopentanoic acid + L-Amino acid <=> Homomethionine + 2-Oxo acid (R08622, EC 2.6.1.-). Catalysed by branched-chain amino acid aminotransferase: ilvE.
* L-Homocysteine <=> L-Methionine. 5-Methyltetrahydropteroyltri-L-glutamate + L-Homocysteine <=> Tetrahydropteroyltri-L-glutamate + L-Methionine (R04405, EC 2.1.1.14). Catalysed by 5-methyltetrahydropteroyltriglutamate--homocysteine methyltransferase: metE-1 (CYA_0148), metE-2 (CYA_0167).
* D-Glycerate <=> 2-Phospho-D-glycerate. D-Glycerate + ATP <=> 2-Phospho-D-glycerate + ADP (R08572, EC 2.7.1.165). Catalysed by glycerate 2-kinase: CYA_1417.
* 2-Phospho-D-glycerate <=> Phosphoenolpyruvate. 2-Phospho-D-glycerate <=> Phosphoenolpyruvate + H2O (R00658, EC 4.2.1.11). Catalysed by enolase 1/2/3: eno (CYA_2554).
* 2-Phospho-D-glycerate <=> 3-Phospho-D-glycerate (R01518, EC 5.4.2.12). Catalysed by 2,3-bisphosphoglycerate-independent phosphoglycerate mutase: gpmI (CYA_2123).
* Ammonia <=> L-Glutamine. L-Glutamine + H2O <=> L-Glutamate + Ammonia (R00256, EC 3.5.1.2, 6.3.5.5). Catalysed by carbamoyl-phosphate synthase large subunit: carB; carbamoyl-phosphate synthase small subunit: carA; phosphoribosylformylglycinamidine synthase subunit PurQ / glutaminase: purQ (CYA_0646).
* L-Proline <=> (S)-1-Pyrroline-5-carboxylate. L-Proline + NAD+ <=> (S)-1-Pyrroline-5-carboxylate + NADH + H+ (R01248, EC 1.5.1.2). Catalysed by pyrroline-5-carboxylate reductase: proC (CYA_0863).
* L-Proline <=> (S)-1-Pyrroline-5-carboxylate. L-Proline + NADP+ <=> (S)-1-Pyrroline-5-carboxylate + NADPH + H+ (R01251, EC 1.5.1.2). Catalysed by pyrroline-5-carboxylate reductase: proC.
* Phosphatidate <=> CDP-diacylglycerol. CTP + Phosphatidate <=> Diphosphate + CDP-diacylglycerol (R01799, EC 2.7.7.41). Catalysed by phosphatidate cytidylyltransferase: cdsA (CYA_0516).
* Phosphatidate <=> 1-Acyl-sn-glycerol 3-phosphate. Phosphatidate + CoA <=> 1-Acyl-sn-glycerol 3-phosphate + Acyl-CoA (R02241, EC 2.3.1.51). Catalysed by 1-acyl-sn-glycerol-3-phosphate acyltransferase: CYA_0326.
* 1,2-Diacyl-sn-glycerol <=> Phosphatidate. ATP + 1,2-Diacyl-sn-glycerol <=> ADP + Phosphatidate (R02240, EC 2.7.1.107). Catalysed by diacylglycerol kinase (ATP): dgkA (CYA_1623).
* Links 1,2-Diacyl-sn-glycerol and Sulfoquinovosyldiacylglycerol. UDP-6-sulfoquinovose + 1,2-Diacyl-sn-glycerol <=> Sulfoquinovosyldiacylglycerol + UDP (R06867). Catalysed by sulfoquinovosyltransferase: CYA_1051.
* ADP <=> ATP. ATP + NDP <=> ADP + Nucleoside triphosphate (R00331, EC 2.7.4.6). Catalysed by nucleoside-diphosphate kinase: ndk (CYA_1063).
* L-Glutamate 5-semialdehyde <=> L-Glutamyl 5-phosphate. L-Glutamate 5-semialdehyde + Orthophosphate + NADP+ <=> L-Glutamyl 5-phosphate + NADPH + H+ (R03313, EC 1.2.1.41). Catalysed by glutamate-5-semialdehyde dehydrogenase: CYA_0496, proA (CYA_2820).
* N-Acetyl-L-glutamate 5-semialdehyde <=> N-Acetyl-L-glutamate 5-phosphate. N-Acetyl-L-glutamate 5-semialdehyde + Orthophosphate + NADP+ <=> N-Acetyl-L-glutamate 5-phosphate + NADPH + H+ (R03443, EC 1.2.1.38). Catalysed by N-acetyl-gamma-glutamyl-phosphate reductase: argC (CYA_0652).
* N-Methylputrescine <=> 1-Methylpyrrolinium. N-Methylputrescine + Oxygen + H+ <=> 1-Methylpyrrolinium + Hydrogen peroxide + Ammonia (R04027, EC 1.4.3.21). Catalysed by primary-amine oxidase: CYA_1346.
* S-Adenosylmethioninamine + Putrescine <=> Spermidine. S-Adenosylmethioninamine + Putrescine <=> 5'-Methylthioadenosine + Spermidine (R01920, EC 2.5.1.16). Catalysed by spermidine synthase: speE (CYA_0575).
* sn-Glycerol 3-phosphate <=> Glycerone phosphate. sn-Glycerol 3-phosphate + NAD+ <=> Glycerone phosphate + NADH + H+ (R00842, EC 1.1.1.94). Catalysed by glycerol-3-phosphate dehydrogenase (NAD(P)+): CYA_0480.
* sn-Glycerol 3-phosphate <=> Glycerone phosphate. sn-Glycerol 3-phosphate + NADP+ <=> Glycerone phosphate + NADPH + H+ (R00844, EC 1.1.1.94). Catalysed by glycerol-3-phosphate dehydrogenase (NAD(P)+): CYA_0480.
* sn-Glycerol 3-phosphate <=> 1-Acyl-sn-glycerol 3-phosphate. Acyl phosphate + sn-Glycerol 3-phosphate <=> 1-Acyl-sn-glycerol 3-phosphate + Orthophosphate (R12241, EC 2.3.1.275). Catalysed by acyl phosphate:glycerol-3-phosphate acyltransferase: CYA_1269.
* D-Ribulose 5-phosphate <=> D-Xylulose 5-phosphate (R01529, EC 5.1.3.1). Catalysed by ribulose-phosphate 3-epimerase: rpe (CYA_0084).
* 2-Polyprenyl-6-methoxyphenol <=> 2-Polyprenyl-6-methoxy-1,4-benzoquinone. 2-Polyprenyl-6-methoxyphenol + Oxygen <=> 2-Polyprenyl-6-methoxy-1,4-benzoquinone + H2O (R08773, EC 1.14.13.-). Catalysed by 2-octaprenyl-6-methoxyphenol hydroxylase: ubiH.
* D-Fructose 1,6-bisphosphate <=> Glycerone phosphate + D-Glyceraldehyde 3-phosphate (R01068, EC 4.1.2.13). Catalysed by fructose-bisphosphate aldolase, class II: fba (CYA_1500).
* D-Glyceraldehyde 3-phosphate <=> Glycerone phosphate (R01015, EC 5.3.1.1). Catalysed by triosephosphate isomerase (TIM): tpiA (CYA_0398).
* D-Glyceraldehyde 3-phosphate <=> 3-Phospho-D-glyceroyl phosphate. D-Glyceraldehyde 3-phosphate + Orthophosphate + NAD+ <=> 3-Phospho-D-glyceroyl phosphate + NADH + H+ (R01061, EC 1.2.1.12, 1.2.1.59). Catalysed by glyceraldehyde 3-phosphate dehydrogenase (phosphorylating): gap-1 (CYA_0020); glyceraldehyde-3-phosphate dehydrogenase (NAD(P)+) (phosphorylating): gap-2 (CYA_0325).
* D-Glyceraldehyde 3-phosphate <=> 3-Phospho-D-glyceroyl phosphate. D-Glyceraldehyde 3-phosphate + Orthophosphate + NADP+ <=> 3-Phospho-D-glyceroyl phosphate + NADPH + H+ (R01063, EC 1.2.1.59). Catalysed by glyceraldehyde-3-phosphate dehydrogenase (NAD(P)+) (phosphorylating): gap-2.
* D-Glyceraldehyde 3-phosphate + D-Fructose 6-phosphate <=> D-Erythrose 4-phosphate + D-Xylulose 5-phosphate. D-Fructose 6-phosphate + D-Glyceraldehyde 3-phosphate <=> D-Erythrose 4-phosphate + D-Xylulose 5-phosphate (R01067, EC 2.2.1.1). Catalysed by transketolase: tkt (CYA_2346).
* D-Glyceraldehyde 3-phosphate + Sedoheptulose 7-phosphate <=> D-Xylulose 5-phosphate + D-Ribose 5-phosphate. Sedoheptulose 7-phosphate + D-Glyceraldehyde 3-phosphate <=> D-Ribose 5-phosphate + D-Xylulose 5-phosphate (R01641, EC 2.2.1.1). Catalysed by transketolase: tkt.
* D-Ribose 5-phosphate <=> 5-Phospho-alpha-D-ribose 1-diphosphate. ATP + D-Ribose 5-phosphate <=> AMP + 5-Phospho-alpha-D-ribose 1-diphosphate (R01049, EC 2.7.6.1). Catalysed by ribose-phosphate pyrophosphokinase: prs (CYA_2887).
* D-Ribose 5-phosphate <=> D-Ribulose 5-phosphate (R01056, EC 5.3.1.6). Catalysed by ribose 5-phosphate isomerase A: rpiA (CYA_2325).
* D-Glyceraldehyde 3-phosphate + Sedoheptulose 7-phosphate <=> D-Erythrose 4-phosphate + D-Fructose 6-phosphate. Sedoheptulose 7-phosphate + D-Glyceraldehyde 3-phosphate <=> D-Erythrose 4-phosphate + D-Fructose 6-phosphate (R08575, EC 2.2.1.2). Catalysed by transaldolase: tal (CYA_0725).
* D-Fructose 6-phosphate <=> D-Fructose 1,6-bisphosphate. D-Fructose 1,6-bisphosphate + H2O <=> D-Fructose 6-phosphate + Orthophosphate (R00762, EC 3.1.3.11). Catalysed by fructose-1,6-bisphosphatase I: fbp (CYA_1698); fructose-1,6-bisphosphatase II / sedoheptulose-1,7-bisphosphatase: glpX (CYA_0542).
* L-2-Aminoadipate <=> 2-Oxoadipate. L-2-Aminoadipate + 2-Oxoglutarate <=> 2-Oxoadipate + L-Glutamate (R01939, EC 2.6.1.39). Catalysed by 2-aminoadipate transaminase: CYA_1709.
* 2-Oxoadipate <=> Glutaryl-CoA. 2-Oxoadipate + CoA + NAD+ <=> Glutaryl-CoA + CO2 + NADH + H+ (R01933, EC 1.2.1.-). Catalysed by dihydrolipoyl dehydrogenase: lpdA.
* Indole <=> L-Tryptophan. L-Serine + Indole <=> L-Tryptophan + H2O (R00674, EC 4.2.1.20). Catalysed by tryptophan synthase alpha chain: trpA-1, trpA-2; tryptophan synthase beta chain: trpB.
* S-Adenosyl-L-methionine <=> S-Adenosylmethioninamine. S-Adenosyl-L-methionine + H+ <=> S-Adenosylmethioninamine + CO2 (R00178, EC 4.1.1.50). Catalysed by S-adenosylmethionine decarboxylase: CYA_0574.
* L-Arginine <=> Agmatine. L-Arginine <=> Agmatine + CO2 (R00566, EC 4.1.1.19). Catalysed by arginine decarboxylase: speA (CYA_0128).
* Agmatine <=> Putrescine. Agmatine + H2O <=> Putrescine + Urea (R01157, EC 3.5.3.11). Catalysed by agmatinase: CYA_0535, speB (CYA_0859).
* N1-(3-Aminopropyl)agmatine <=> Spermidine. N1-(3-Aminopropyl)agmatine + H2O <=> Spermidine + Urea (R10347, EC 3.5.3.24). Catalysed by N1-aminopropylagmatine ureohydrolase: speB.
* Isocitrate <=> 2-Oxoglutarate. Isocitrate + NAD+ <=> 2-Oxoglutarate + CO2 + NADH + H+ (R00709, EC 1.1.1.41). Catalysed by isocitrate dehydrogenase (NAD+): CYA_1467.
* (S)-Malate <=> Fumarate. (S)-Malate <=> Fumarate + H2O (R01082, EC 4.2.1.2). Catalysed by fumarate hydratase, class II: CYA_2142.
* D-Glucose 1-phosphate <=> alpha-D-Glucose 6-phosphate (R00959, EC 5.4.2.2). Catalysed by phosphoglucomutase: CYA_1969.
* alpha-D-Glucose 6-phosphate <=> beta-D-Glucose 6-phosphate (R02739, EC 5.3.1.9). Catalysed by glucose-6-phosphate isomerase: pgi (CYA_0387).
* beta-D-Glucose 6-phosphate <=> D-Glucono-1,5-lactone 6-phosphate. beta-D-Glucose 6-phosphate + NADP+ <=> D-Glucono-1,5-lactone 6-phosphate + NADPH + H+ (R02736, EC 1.1.1.363, 1.1.1.49). Catalysed by glucose-6-phosphate 1-dehydrogenase: zwf (CYA_1699).
* D-Glucono-1,5-lactone 6-phosphate <=> 6-Phospho-D-gluconate. D-Glucono-1,5-lactone 6-phosphate + H2O <=> 6-Phospho-D-gluconate (R02035, EC 3.1.1.31). Catalysed by 6-phosphogluconolactonase: pgl (CYA_1259).
* 6-Phospho-D-gluconate <=> D-Ribulose 5-phosphate. 6-Phospho-D-gluconate + NADP+ <=> D-Ribulose 5-phosphate + CO2 + NADPH + H+ (R01528, EC 1.1.1.44). Catalysed by 6-phosphogluconate dehydrogenase: gnd (CYA_0947).
* 6-Phospho-D-gluconate <=> D-Ribulose 5-phosphate. 6-Phospho-D-gluconate + NAD+ <=> D-Ribulose 5-phosphate + CO2 + NADH + H+ (R10221, EC 1.1.1.343). Catalysed by 6-phosphogluconate dehydrogenase: gnd.
* beta-D-Glucose 6-phosphate <=> D-Glucono-1,5-lactone 6-phosphate. beta-D-Glucose 6-phosphate + NAD+ <=> D-Glucono-1,5-lactone 6-phosphate + NADH + H+ (R10907, EC 1.1.1.363). Catalysed by glucose-6-phosphate 1-dehydrogenase: zwf.
* alpha-D-Glucose 6-phosphate <=> beta-D-Fructose 6-phosphate (R02740, EC 5.3.1.9). Catalysed by glucose-6-phosphate isomerase: pgi.
* alpha-D-Glucose 6-phosphate <=> D-Fructose 6-phosphate (R13199, EC 5.3.1.9). Catalysed by glucose-6-phosphate isomerase: pgi.
* D-Glucose 1-phosphate <=> D-Glucose 6-phosphate (R08639, EC 5.4.2.2). Catalysed by phosphoglucomutase: CYA_1969.
* D-Glucose 6-phosphate <=> D-Glucose. ATP + D-Glucose <=> ADP + D-Glucose 6-phosphate (R00299, EC 2.7.1.2). Catalysed by glucokinase: glk (CYA_2134).
* D-Glucose 6-phosphate <=> D-Fructose 6-phosphate (R00771, EC 5.3.1.9). Catalysed by glucose-6-phosphate isomerase: pgi.
* 1D-myo-Inositol 3-phosphate <=> myo-Inositol. 1D-myo-Inositol 3-phosphate + H2O <=> myo-Inositol + Orthophosphate (R01187, EC 3.1.3.25). Catalysed by myo-inositol-1(or 4)-monophosphatase: CYA_0375, CYA_2675.
* Starch <=> D-Glucose 1-phosphate. Starch + Orthophosphate <=> Amylose + D-Glucose 1-phosphate (R02111, EC 2.4.1.1). Catalysed by glycogen phosphorylase: glgP (CYA_2127), CYA_2752; 4-alpha-glucanotransferase: malQ (CYA_2436).
* Starch <=> Maltose + Dextrin. Starch <=> Dextrin + Maltose (R02112, EC 3.2.1.1). Catalysed by maltose alpha-D-glucosyltransferase / alpha-amylase: CYA_1097.
* Maltodextrin <=> Maltose. Maltodextrin + H2O <=> Maltose (R11262, EC 3.2.1.1). Catalysed by maltose alpha-D-glucosyltransferase / alpha-amylase: CYA_1097.
* Succinate <=> Fumarate. Quinone + Succinate <=> Hydroquinone + Fumarate (R02164, EC 1.3.5.1). Catalysed by succinate dehydrogenase flavoprotein subunit: CYA_0688.
* L-Threonine <=> 2-Oxobutanoate. L-Threonine <=> 2-Oxobutanoate + Ammonia (R00996, EC 4.3.1.19). Catalysed by threonine dehydratase: ilvA.
* (2'S)-Deoxymyxol 2'-alpha-L-fucoside <=> (3R,2'S)-Myxol 2'-alpha-L-fucoside (R07556, EC 1.14.13.-). Catalysed by beta-carotene hydroxylase: CYA_1931.
* Geranyl diphosphate <=> all-trans-Nonaprenyl diphosphate. Geranyl diphosphate + 7 Isopentenyl diphosphate <=> all-trans-Nonaprenyl diphosphate + 7 Diphosphate (R09250, EC 2.5.1.84). Catalysed by all-trans-nonaprenyl-diphosphate synthase: sds.
* Links Echinenone and 3'-Hydroxyechinenone. Echinenone + 2 Reduced ferredoxin + H+ + Oxygen <=> 3'-Hydroxyechinenone + 2 Oxidized ferredoxin + H2O (R07561, EC 1.14.13.-). Catalysed by beta-carotene hydroxylase: CYA_1931.
* Penicillin <=> Penicilloic acid. Penicillin + H2O <=> Penicilloic acid (R06363, EC 3.5.2.6). Catalysed by beta-lactamase class A: CYA_0811.
* Fe-coproporphyrin III <=> Coproporphyrin III. Fe-coproporphyrin III + 2 H+ <=> Coproporphyrin III + Fe2+ (R11329, EC 4.99.1.9). Catalysed by protoporphyrin/coproporphyrin ferrochelatase: hemH.
* Aminofructose 6-phosphate <=> Iminoerythrose 4-phosphate. Aminofructose 6-phosphate + D-Ribose 5-phosphate <=> Iminoerythrose 4-phosphate + Sedoheptulose 7-phosphate (R06590, EC 2.2.1.1). Catalysed by transketolase: tkt.
* Cadaverine <=> 5-Aminopentanal. Cadaverine + H2O + Oxygen <=> 5-Aminopentanal + Ammonia + Hydrogen peroxide (R06740, EC 1.4.3.21). Catalysed by primary-amine oxidase: CYA_1346.
* AMP <=> ADP. ATP + AMP <=> 2 ADP (R00127, EC 2.7.4.3). Catalysed by adenylate kinase: adk (CYA_1159).
* IMP <=> 1-(5'-Phosphoribosyl)-5-formamido-4-imidazolecarboxamide. IMP + H2O <=> 1-(5'-Phosphoribosyl)-5-formamido-4-imidazolecarboxamide (R01127, EC 3.5.4.10). Catalysed by phosphoribosylaminoimidazolecarboxamide formyltransferase / IMP cyclohydrolase: purH (CYA_2813).
* IMP <=> Xanthosine 5'-phosphate. IMP + NAD+ + H2O <=> Xanthosine 5'-phosphate + NADH + H+ (R01130, EC 1.1.1.205). Catalysed by IMP dehydrogenase: CYA_1409.
* Xanthosine 5'-phosphate <=> Xanthosine. Xanthosine 5'-phosphate + H2O <=> Xanthosine + Orthophosphate (R02719, EC 3.1.3.5). Catalysed by 5'/3'-nucleotidase: surE-1 (CYA_0017), surE-2 (CYA_0967); 5'-nucleotidase / UDP-sugar diphosphatase: CYA_1059.
* L-Asparagine <=> L-Aspartate. L-Asparagine + H2O <=> L-Aspartate + Ammonia (R00485, EC 3.5.1.1). Catalysed by L-asparaginase: CYA_0931.
* Sulfate <=> Adenylyl sulfate. ATP + Sulfate <=> Diphosphate + Adenylyl sulfate (R00529, EC 2.7.7.4). Catalysed by sulfate adenylyltransferase: sat (CYA_1559).
* (S)-Lactate <=> Pyruvate. (S)-Lactate + NAD+ <=> Pyruvate + NADH + H+ (R00703, EC 1.1.1.27). Catalysed by L-lactate dehydrogenase: CYA_2670.
* Ethanol <=> Acetaldehyde. Ethanol + NAD+ <=> Acetaldehyde + NADH + H+ (R00754, EC 1.1.1.1). Catalysed by acetaldehyde dehydrogenase / alcohol dehydrogenase: adhE (CYA_0473).
* 5-Phosphoribosylamine <=> 5-Phospho-alpha-D-ribose 1-diphosphate. 5-Phosphoribosylamine + Diphosphate + L-Glutamate <=> L-Glutamine + 5-Phospho-alpha-D-ribose 1-diphosphate + H2O (R01072, EC 2.4.2.14). Catalysed by amidophosphoribosyltransferase: purF (CYA_0277).
* L-Leucine <=> 4-Methyl-2-oxopentanoate. L-Leucine + 2-Oxoglutarate <=> 4-Methyl-2-oxopentanoate + L-Glutamate (R01090, EC 2.6.1.42). Catalysed by branched-chain amino acid aminotransferase: ilvE.
* beta-D-Glucose <=> beta-D-Glucose 6-phosphate. ATP + beta-D-Glucose <=> ADP + beta-D-Glucose 6-phosphate (R01600, EC 2.7.1.2). Catalysed by glucokinase: glk.
* alpha-D-Glucose <=> alpha-D-Glucose 6-phosphate. ATP + alpha-D-Glucose <=> ADP + alpha-D-Glucose 6-phosphate (R01786, EC 2.7.1.2). Catalysed by glucokinase: glk.
* N-Acetylornithine <=> N-Acetyl-L-glutamate 5-semialdehyde. N-Acetylornithine + 2-Oxoglutarate <=> N-Acetyl-L-glutamate 5-semialdehyde + L-Glutamate (R02283, EC 2.6.1.11). Catalysed by acetylornithine/N-succinyldiaminopimelate aminotransferase: argD (CYA_1537).
* Bilirubin <=> Biliverdin. Bilirubin + NAD+ <=> Biliverdin + NADH + H+ (R02391, EC 1.3.1.24). Catalysed by biliverdin reductase: CYA_2461.
* Bilirubin <=> Biliverdin. Bilirubin + NADP+ <=> Biliverdin + NADPH + H+ (R02393, EC 1.3.1.24). Catalysed by biliverdin reductase: CYA_2461.
* Prunasin <=> Mandelonitrile. Prunasin + H2O <=> Mandelonitrile + D-Glucose (R02558, EC 3.2.1.21). Catalysed by beta-glucosidase: CYA_2629.
* Prunasin <=> Amygdalin. Prunasin + D-Glucose <=> Amygdalin + H2O (R02985, EC 3.2.1.21). Catalysed by beta-glucosidase: CYA_2629.
* 5-Phosphoribosylamine <=> 5'-Phosphoribosylglycinamide. ATP + 5-Phosphoribosylamine + Glycine <=> ADP + Orthophosphate + 5'-Phosphoribosylglycinamide (R04144, EC 6.3.4.13). Catalysed by phosphoribosylamine---glycine ligase: purD (CYA_0622).
* 5'-Phosphoribosylglycinamide <=> 5'-Phosphoribosyl-N-formylglycinamide. 10-Formyltetrahydrofolate + 5'-Phosphoribosylglycinamide <=> Tetrahydrofolate + 5'-Phosphoribosyl-N-formylglycinamide (R04325, EC 2.1.2.2). Catalysed by phosphoribosylglycinamide formyltransferase 1: purN (CYA_0632).
* 5'-Phosphoribosyl-N-formylglycinamide <=> 2-(Formamido)-N1-(5'-phosphoribosyl)acetamidine. ATP + 5'-Phosphoribosyl-N-formylglycinamide + L-Glutamine + H2O <=> ADP + Orthophosphate + 2-(Formamido)-N1-(5'-phosphoribosyl)acetamidine + L-Glutamate (R04463, EC 6.3.5.3). Catalysed by phosphoribosylformylglycinamidine synthase subunit PurS: purS (CYA_0648); phosphoribosylformylglycinamidine synthase subunit PurQ / glutaminase: purQ; phosphoribosylformylglycinamidine synthase subunit PurL: purL (CYA_1361).
* 2-(Formamido)-N1-(5'-phosphoribosyl)acetamidine <=> Aminoimidazole ribotide. ATP + 2-(Formamido)-N1-(5'-phosphoribosyl)acetamidine <=> ADP + Orthophosphate + Aminoimidazole ribotide (R04208, EC 6.3.3.1). Catalysed by phosphoribosylformylglycinamidine cyclo-ligase: purM (CYA_2883).
* Aminoimidazole ribotide <=> 5-Carboxyamino-1-(5-phospho-D-ribosyl)imidazole. ATP + Aminoimidazole ribotide + HCO3- <=> ADP + Orthophosphate + 5-Carboxyamino-1-(5-phospho-D-ribosyl)imidazole (R07404, EC 6.3.4.18). Catalysed by 5-(carboxyamino)imidazole ribonucleotide synthase: purK (CYA_1770).
* 5-Carboxyamino-1-(5-phospho-D-ribosyl)imidazole <=> 1-(5-Phospho-D-ribosyl)-5-amino-4-imidazolecarboxylate (R07405, EC 5.4.99.18). Catalysed by 5-(carboxyamino)imidazole ribonucleotide mutase: purE (CYA_1667).
* 1-(5-Phospho-D-ribosyl)-5-amino-4-imidazolecarboxylate <=> 1-(5'-Phosphoribosyl)-5-amino-4-(N-succinocarboxamide)-imidazole. ATP + 1-(5-Phospho-D-ribosyl)-5-amino-4-imidazolecarboxylate + L-Aspartate <=> ADP + Orthophosphate + 1-(5'-Phosphoribosyl)-5-amino-4-(N-succinocarboxamide)-imidazole (R04591, EC 6.3.2.6). Catalysed by phosphoribosylaminoimidazole-succinocarboxamide synthase: purC (CYA_0240).
* 1-(5'-Phosphoribosyl)-5-amino-4-(N-succinocarboxamide)-imidazole <=> 1-(5'-Phosphoribosyl)-5-amino-4-imidazolecarboxamide. 1-(5'-Phosphoribosyl)-5-amino-4-(N-succinocarboxamide)-imidazole <=> Fumarate + 1-(5'-Phosphoribosyl)-5-amino-4-imidazolecarboxamide (R04559, EC 4.3.2.2). Catalysed by adenylosuccinate lyase: purB (CYA_1729).
* 1-(5'-Phosphoribosyl)-5-amino-4-imidazolecarboxamide <=> 1-(5'-Phosphoribosyl)-5-formamido-4-imidazolecarboxamide. 10-Formyltetrahydrofolate + 1-(5'-Phosphoribosyl)-5-amino-4-imidazolecarboxamide <=> Tetrahydrofolate + 1-(5'-Phosphoribosyl)-5-formamido-4-imidazolecarboxamide (R04560, EC 2.1.2.3). Catalysed by phosphoribosylaminoimidazolecarboxamide formyltransferase / IMP cyclohydrolase: purH.
* Chlorophyllide <=> Protochlorophyllide. Chlorophyllide + NADP+ <=> Protochlorophyllide + NADPH + H+ (R03845, EC 1.3.1.33). Catalysed by protochlorophyllide reductase: CYA_2383.
* Chlorophyllide <=> Protochlorophyllide. Chlorophyllide + Oxidized ferredoxin + 2 ADP + 2 Orthophosphate <=> Protochlorophyllide + Reduced ferredoxin + 2 ATP + 2 H2O (R06282, EC 1.3.7.7). Catalysed by light-independent protochlorophyllide reductase subunit L: chlL (CYA_2382); light-independent protochlorophyllide reductase subunit N: chlN (CYA_2385); light-independent protochlorophyllide reductase subunit B: chlB (CYA_0895).
* Chlorophyllide <=> Chlorophyll a. Chlorophyllide + Phytyl diphosphate <=> Chlorophyll a + Diphosphate (R06284, EC 2.5.1.62). Catalysed by chlorophyll/bacteriochlorophyll a synthase: chlG (CYA_2138).
* Chlorophyllide b <=> Chlorophyll b. Chlorophyllide b + Phytyl diphosphate <=> Chlorophyll b + Diphosphate (R09067, EC 2.5.1.62). Catalysed by chlorophyll/bacteriochlorophyll a synthase: chlG.
* Bacteriochlorophyllide a <=> Geranylgeranyl bacteriochlorophyllide a. Geranylgeranyl diphosphate + Bacteriochlorophyllide a <=> Geranylgeranyl bacteriochlorophyllide a + Diphosphate (R11514, EC 2.5.1.133). Catalysed by chlorophyll/bacteriochlorophyll a synthase: chlG.
* Divinyl chlorophyllide a <=> Divinylprotochlorophyllide. Divinyl chlorophyllide a + NADP+ <=> Divinylprotochlorophyllide + NADPH + H+ (R06286, EC 1.3.1.33). Catalysed by protochlorophyllide reductase: CYA_2383.
* Bacteriochlorophyll a <=> Geranylgeranyl bacteriochlorophyllide a. Bacteriochlorophyll a + 3 NADP+ <=> Geranylgeranyl bacteriochlorophyllide a + 3 NADPH + 3 H+ (R11226, EC 1.3.1.111). Catalysed by geranylgeranyl diphosphate/geranylgeranyl-bacteriochlorophyllide a reductase: chlP.
* UDP-glucose <=> D-Glucose 1-phosphate. UTP + D-Glucose 1-phosphate <=> Diphosphate + UDP-glucose (R00289, EC 2.7.7.9). Catalysed by UTP---glucose-1-phosphate uridylyltransferase: CYA_1231.
* D-Fructose <=> D-Fructose 6-phosphate. ATP + D-Fructose <=> ADP + D-Fructose 6-phosphate (R00760, EC 2.7.1.4). Catalysed by fructokinase: CYA_0402.
* Sucrose <=> D-Fructose. Sucrose + H2O <=> D-Fructose + D-Glucose (R00801, EC 3.2.1.20). Catalysed by alpha-glucosidase: CYA_2306.
* Links UDP-glucose and UDP-6-sulfoquinovose. UDP-glucose + Sulfite <=> UDP-6-sulfoquinovose + H2O (R05775, EC 3.13.1.1). Catalysed by UDP-sulfoquinovose synthase: CYA_0577.
* Prephytoene diphosphate <=> all-trans-Phytoene + Diphosphate (R07270, EC 2.5.1.32). Catalysed by 15-cis-phytoene synthase: crtB.
* Enzyme N6-(dihydrolipoyl)lysine + NAD+ <=> Enzyme N6-(lipoyl)lysine + NADH + H+ (R07618, EC 1.8.1.4). Catalysed by dihydrolipoyl dehydrogenase: lpdA.

## Other genes on the map
* plsX (CYA_2367): fatty acid/phospholipid synthesis protein PlsX [K03621; EC 2.3.1.274]

## Modules complete in this genome
* Lysine biosynthesis, DAP aminotransferase pathway, aspartate => lysine (M00527)
* Tocopherol/tocotorienol biosynthesis, homogentisate + phytyl/geranylgeranyl-PP => tocopherol/tocotorienol (M00112)
* Valine/isoleucine biosynthesis, pyruvate => valine / 2-oxobutanoate => isoleucine (M00019)
* Cysteine biosynthesis, serine => cysteine (M00021)
* Tryptophan biosynthesis, chorismate => tryptophan (M00023)
* C10-C20 isoprenoid biosynthesis, bacteria (M00364)
* Threonine biosynthesis, aspartate => homoserine => threonine (M00018)
* Heme biosynthesis, plants and bacteria, glutamate => heme (M00121)
* C5 isoprenoid biosynthesis, non-mevalonate pathway (M00096)
* Lycopene biosynthesis, geranylgeranyl-PP => lycopene (M00097)
* Leucine biosynthesis, 2-oxoisovalerate => 2-oxoisocaproate (M00432)
* Zeaxanthin biosynthesis, lycopene => beta-carotene => zeaxanthin (M01045)
